# Two-component system - Treponema pallidum subsp. pertenue Gauthier
KEGG pathway tpg02020
Organism: Treponema pallidum subsp. pertenue Gauthier (Prokaryotes > Bacteria > Spirochaetota > Treponema)
Projected from a reference pathway through KEGG orthologs, so not all of it need apply to this organism.
Class: Environmental Information Processing > Signal transduction

[Interactions and regulation (reference wiring, genes placed by orthology)]
* The complex of cheA + mcp1 group (mcp1, mcp2, mcp3, mcp4) + cheW2 activates cheY and cheB by phosphorylation.
* cheB inhibits mcp1 group by demethylation.
* cheR activates mcp1 group by methylation.

[Genes]
* flaB2 (TPEGAU_0868): flagellar filament core protein FlaB [K02406]
* flaB3 (TPEGAU_0870): flagellar filament core protein FlaB [K02406]
* flaB1 (TPEGAU_0792): flagellar filament core protein FlaB [K02406]
* whiG (TPEGAU_0709): DNA-directed RNA polymerase sigma subunit WhiG [K02405]
* motA (TPEGAU_0725): Mot family proton (H+) or sodium (Na+) transporter MotA [K02556]
* dnaA (TPEGAU_0001): DNA-directed DNA replication initiator protein [K02313]
* vanY (TPEGAU_0221): serine-type D-Ala-D-Ala carboxypeptidase [K07260; EC 3.4.17.14]
* csrA (TPEGAU_0657): carbon storage regulator [K03563]
* rpoN (TPEGAU_0111): DNA-directed RNA polymerase sigma subunit RpoN [K03092]
* cheR (TPEGAU_0630): protein-glutamate O-methyltransferase [K00575; EC 2.1.1.80]
* mcp1 (TPEGAU_0040): putative methyl-accepting chemotaxis protein [K03406]
* mcp2 (TPEGAU_0488): methyl-accepting chemotaxis protein [K03406]
* mcp3 (TPEGAU_0639): methyl-accepting chemotaxis protein [K03406]
* mcp4 (TPEGAU_0640): methyl-accepting chemotaxis protein [K03406]
* cheW2 (TPEGAU_0439): chemotaxis protein CheW [K03408]
* cheA (TPEGAU_0363): sensor histidine kinase [K03407; EC 2.7.13.3]
* cheY (TPEGAU_0366): response regulator [K03413]
* cheB (TPEGAU_0631): protein-glutamate methylesterase [K03412; EC 3.1.1.61, 3.5.1.44]
* cheW1 (TPEGAU_0364): chemotaxis protein CheW [K02659]
* TPEGAU_0262: cyclic nucleotide-binding protein [K10914]
